Biosynthesis of siderophore group nonribosomal peptides in Mycobacterium tuberculosis CTRI-2
Subsystem of Path2Models BMID000000142585, a genome-scale metabolic model of Mycobacterium tuberculosis CTRI-2. It holds 2 reactions and 2 genes.
The model assigns no subsystems; reactions are grouped by the KEGG pathway of their KEGG reaction, so a group may be only a fragment of its pathway. Arrows are two-way because the pipeline did not curate directions.

1. chorismate hydroxymutase (MNXR3070_i), EC 5.4.4.2, 5.4.99.6
   chorismate(2-) ⇌ isochorismate(2-)  (intracellular)
   Genes: MTCTRI2_3279 or MTCTRI2_2429

2. isochorismate pyruvate-lyase (salicylate-forming) (MNXR9228_i), EC 4.2.99.21
   pyruvate + salicylate ⇌ isochorismate(2-)  (intracellular)
   Genes: MTCTRI2_2429

Genes: MTCTRI2_3279, MTCTRI2_2429